Cardiolipin Biosynthesis CL(i-13:0/i-15:0/a-17:0/i-18:0) (SMP0057927, PW058852)

Organism: Homo sapiens
Category: Disease

Summary:
Cardiolipin (CL) is an important component of the inner mitochondrial membrane where it constitutes about 20% of the total lipid composition. It is essential for the optimal function of numerous enzymes that are involved in mitochondrial energy metabolism. (Wikipedia) Cardiolipin biosynthesis occurs mainly in the mitochondria, but there also exists an alternative synthesis route for CDP-diacylglycerol that takes place in the endoplasmic reticulum. This second route may supplement this pathway. All membrane-localized enzymes are coloured dark green in the image. First, dihydroxyacetone phosphate (or glycerone phosphate) from glycolysis is used by the cytosolic enzyme glycerol-3-phosphate dehydrogenase [NAD(+)] to synthesize sn-glycerol 3-phosphate. Second, the mitochondrial outer membrane enzyme glycerol-3-phosphate acyltransferase esterifies an acyl-group to the sn-1 position of sn-glycerol 3-phosphate to form 1-acyl-sn-glycerol 3-phosphate (lysophosphatidic acid or LPA). Third, the enzyme 1-acyl-sn-glycerol-3-phosphate acyltransferase converts LPA into phosphatidic acid (PA or 1,2-diacyl-sn-glycerol 3-phosphate) by esterifying an acyl-group to the sn-2 position of the glycerol backbone. PA is then transferred to the inner mitochondrial membrane to continue cardiolipin synthesis. Fourth, magnesium-dependent phosphatidate cytidylyltransferase catalyzes the conversion of PA into CDP-diacylglycerol. Fifth, CDP-diacylglycerol--glycerol-3-phosphate 3-phosphatidyltransferase synthesizes phosphatidylglycerophosphate (PGP). Sixth, phosphatidylglycerophosphatase and protein-tyrosine phosphatase dephosphorylates PGP to form phosphatidylglycerol (PG). Last, cardiolipin synthase catalyzes the synthesis of cardiolipin by transferring a phosphatidyl group from a second CDP-diacylglycerol to PG. It requires a divalent metal cation cofactor. Newly synthesized cardiolipins undergo remodeling, a process carried out by the enzyme tafazzin. A mutated tafazzin gene disrupts this post-synthetic remodeling and causes Barth syndrome (BTHS), an X-linked human disease (PMID: 16973164). BTHS patients seem to lack acyl specificity and consequently, many potential cardiolipin species can exist (PMID: 16226238).

Proteins:
Phosphatidate cytidylyltransferase 2 (CDS2, O95674); Cardiolipin synthase (CRLS1, Q9UJA2); CDP-diacylglycerol--glycerol-3-phosphate 3-phosphatidyltransferase, mitochondrial (PGS1, Q32NB8); Glycerol-3-phosphate acyltransferase 1, mitochondrial (GPAM, Q9HCL2); Glycerol-3-phosphate dehydrogenase [NAD(+)], cytoplasmic (GPD1, P21695); Phosphatidylglycerophosphatase and protein-tyrosine phosphatase 1 (PTPMT1, Q8WUK0); 1-acyl-sn-glycerol-3-phosphate acyltransferase epsilon (AGPAT5, Q9NUQ2)

Metabolites:
CDP-DG(a-17:0/i-18:0); CDP-DG(i-13:0/i-15:0); CL(i-13:0/i-15:0/a-17:0/i-18:0); Coenzyme A; Cytidine monophosphate; Cytidine triphosphate; Dihydroxyacetone phosphate; Glycerol 3-phosphate; Hydrogen Ion; Isopentadecanoyl-CoA; Isotridecanoyl-CoA; LPA(i-13:0/0:0); NAD; NADH; PA(i-13:0/i-15:0); PG(i-13:0/i-15:0); PGP(i-13:0/i-15:0); Phosphate; Pyrophosphate; Water

Reactions:
1. NADH + Dihydroxyacetone phosphate + Hydrogen Ion => NAD + Glycerol 3-phosphate; enzyme: Glycerol-3-phosphate dehydrogenase [NAD(+)], cytoplasmic (GPD1)
2. Isotridecanoyl-CoA + Glycerol 3-phosphate => Coenzyme A + LPA(i-13:0/0:0); enzyme: Glycerol-3-phosphate acyltransferase 1, mitochondrial (GPAM)
3. LPA(i-13:0/0:0) + Isopentadecanoyl-CoA => Coenzyme A + PA(i-13:0/i-15:0); enzyme: 1-acyl-sn-glycerol-3-phosphate acyltransferase epsilon (AGPAT5)
4. PA(i-13:0/i-15:0) + Cytidine triphosphate => CDP-DG(i-13:0/i-15:0) + Pyrophosphate; enzyme: Phosphatidate cytidylyltransferase 2 (CDS2); EC 2.7.7.41
5. CDP-DG(i-13:0/i-15:0) + Glycerol 3-phosphate => Cytidine monophosphate + PGP(i-13:0/i-15:0); enzyme: CDP-diacylglycerol--glycerol-3-phosphate 3-phosphatidyltransferase, mitochondrial (PGS1); EC 2.7.8.5
6. Water + PGP(i-13:0/i-15:0) => PG(i-13:0/i-15:0) + Phosphate; enzyme: Phosphatidylglycerophosphatase and protein-tyrosine phosphatase 1 (PTPMT1)
7. PG(i-13:0/i-15:0) + CDP-DG(a-17:0/i-18:0) => Cytidine monophosphate + CL(i-13:0/i-15:0/a-17:0/i-18:0); enzyme: Cardiolipin synthase (CRLS1)

Linked pathways:
Glycolysis via Dihydroxyacetone phosphate

References:
PMID 16678169, PMID 21173190, PMID 22409430, PMID 18238778, PMID 16460752, PMID 24549054, PMID 7772607, PMID 14702039, PMID 17974005